28131.19 (emmamglass/ProbioticsAndWomensHealth): Carotenoid biosynthesis
Organism: Prevotella intermedia
4 reactions and 2 genes.
The model file names no subsystems; reactions are grouped by the subsystem or pathway that their identifiers have in BiGG, VMH, KEGG or MetaCyc, so a group may be only a fragment of its pathway.
The model names genes by KEGG entries, such as noj:EJ995_11895. These are probably homologs, not this organism's own genes.

reaction | equation | compartment | EC | gene rule | PMID
Lycopene Beta-Cyclase | Lycopene -> gamma-Carotene | cytosol | 5.5.1.19 | noj:EJ995_11895 | -
Prephytoene-Diphosphate Synthase | 2 Geranylgeranyl diphosphate -> PPi + H+ + Prephytoene diphosphate | cytosol | 2.5.1.32, 2.5.1.99 | pcag:NCTC12856_01441 | -
Prephytoene-Diphosphate Synthase | Prephytoene diphosphate <-> 15-cis-Phytoene + PPi + H+ | cytosol | 2.5.1.32 | pcag:NCTC12856_01441 | -
PSase | Prephytoene diphosphate <-> Phytoene + PPi + H+ | cytosol | 2.5.1.32 | pcag:NCTC12856_01441 | -